Organism: Bos taurus
Category: Metabolic
Propagated by homology from PW020825

## Summary
A triglyceride (TG, triacylglycerol, TAG, or triacylglyceride) is an ester derived from glycerol and three fatty acids. Triglycerides are the main constituents of body fat in humans and other animals, as well as vegetable fat. They are also present in the blood to enable the bidirectional transference of adipose fat and blood glucose from the liver, and are a major component of human skin oils. (Wikipedia) De novo biosynthesis of triglycerides is also known as the phosphatidic acid pathway, and it is mainly associated with the liver and adipose tissue. All membrane-localized enzymes are coloured dark green in the image. First, dihydroxyacetone phosphate (or glycerone phosphate) from glycolysis is used by the cytosolic enzyme glycerol-3-phosphate dehydrogenase [NAD(+)] to synthesize sn-glycerol 3-phosphate. Second, the mitochondrial outer membrane enzyme glycerol-3-phosphate acyltransferase esterifies an acyl-group to the sn-1 position of sn-glycerol 3-phosphate to form 1-acyl-sn-glycerol 3-phosphate (lysophosphatidic acid or LPA). The next three steps are localized to the endoplasmic reticulum membrane. The enzyme 1-acyl-sn-glycerol-3-phosphate acyltransferase converts LPA into phosphatidic acid (1,2-diacyl-sn-glycerol 3-phosphate) by esterifying an acyl-group to the sn-2 position of the glycerol backbone. Next, magnesium-dependent phosphatidate phosphatase catalyzes the conversion of phosphatidic acid into diacylglycerol. Last, the enzyme diacylglycerol O-acyltransferase synthesizes triacylglycerol from diacylglycerol and a fatty acyl-CoA.

## Proteins
Glycerol-3-phosphate dehydrogenase [NAD(+)], cytoplasmic (GPD1, Q5EA88)

## Metabolites
Coenzyme A; DG(22:0/18:3(9Z,12Z,15Z)/0:0); Dihydroxyacetone phosphate; Docosanoyl-CoA; Glycerol 3-phosphate; Hydrogen Ion; Linoleoyl-CoA; LysoPA(22:0/0:0); NAD; NADH; PA(22:0/18:3(9Z,12Z,15Z)); Phosphate; TG(22:0/18:3(9Z,12Z,15Z)/18:2(9Z,12Z)); Water; α-Linolenoyl-CoA

## Reactions among these elements
1. Dihydroxyacetone phosphate + NADH => Glycerol 3-phosphate + NAD; enzyme: Glycerol-3-phosphate dehydrogenase [NAD(+)], cytoplasmic (GPD1)
2. Docosanoyl-CoA + Glycerol 3-phosphate => Coenzyme A + LysoPA(22:0/0:0); enzyme: Glycerol-3-phosphate acyltransferase (GNPAT)
3. LysoPA(22:0/0:0) + α-Linolenoyl-CoA => Coenzyme A + PA(22:0/18:3(9Z,12Z,15Z)); enzyme: 1-Acyl-sn-glycerol-3-phosphate acyltransferase
4. PA(22:0/18:3(9Z,12Z,15Z)) + Water => DG(22:0/18:3(9Z,12Z,15Z)/0:0) + Phosphate; enzyme: Phosphatidate phosphatase
5. DG(22:0/18:3(9Z,12Z,15Z)/0:0) + Linoleoyl-CoA => TG(22:0/18:3(9Z,12Z,15Z)/18:2(9Z,12Z)) + Coenzyme A; enzyme: Diacylglycerol O-acyltransferase

Pathway: De Novo Triacylglycerol Biosynthesis TG(22:0/18:3(9Z,12Z,15Z)/18:2(9Z,12Z)) (PW155154)